AGORA2 Enterococcus casseliflavus EC10: Nucleotide salvage pathway
Organism: Enterococcus casseliflavus EC10
4 reactions and 6 genes.

1. Adenine Phosphoribosyltransferase (ADPT), EC 2.4.2.7, 2.4.2.8
   Adenine + 5-Phospho-alpha-D-ribose 1-diphosphate => AMP + Diphosphate  (cytosol)
   Genes: P0G38_RS08370 or ECAG_RS05075

2. Guanine Phosphoribosyltransferase (GUAPRT), EC 2.4.2.22, 2.4.2.7, 2.4.2.8
   Guanine + 5-Phospho-alpha-D-ribose 1-diphosphate => GMP + Diphosphate  (cytosol)
   Genes: ECAG_RS14700

3. Hypoxanthine Phosphoribosyltransferase (Hypoxanthine) (HXPRT), EC 2.4.2.8
   Hypoxanthine + 5-Phospho-alpha-D-ribose 1-diphosphate => IMP + Diphosphate  (cytosol)
   Genes: ECAG_RS14700

4. uracil phosphoribosyltransferase (UPPRT), EC 2.4.2.9
   5-Phospho-alpha-D-ribose 1-diphosphate + uracil => Diphosphate + UMP  (cytosol)
   Genes: (upp or ECAG_RS09455 or ECAG_RS04845) and ECAG_RS04845